One subsystem of AGORA2 Escherichia coli D9, a genome-scale metabolic model of Escherichia coli D9, version 2.01: 34 reactions and 28 genes.

- 5-Deoxyadenosine + H2O => 5-deoxyribose + Adenine in the cytosol. 5-deoxyadenosine nuclosidase, no gene assigned.
- N-acetyl-L-glutamate(2-) + ATP => N-acetyl-L-gamma-glutamyl phosphate(3-) + ADP in the cytosol. acetylglutamate kinase (EC 2.7.2.8), encoded by SSJG_RS00305. MetaNetX MNXR382.
- trans-Aconitate + S-Adenosyl-L-methionine => E-3-carboxy-2-pentenedioate 6-methyl ester + S-Adenosyl-L-homocysteine in the cytosol. Trans-aconitate methyltransferase (EC 2.1.1.144), encoded by SSJG_RS16680. MetaNetX MNXR441.
- N(2)-acetyl-L-ornithine + 2-Oxoglutarate <=> 2-acetamido-5-oxopentanoate + L-glutamate in the cytosol. acetylornithine transaminase (EC 2.6.1.11), encoded by SSJG_RS04930. MetaNetX MNXR30610.
- ATP + L-glutamate => ADP + L-Glutamate 5-phosphate in the cytosol. glutamate 5-kinase (EC 2.7.2.11), encoded by SSJG_RS07150. MetaNetX MNXR32778.
- L-Glutamate 5-phosphate + H+ + NADPH <=> L-Glutamate 5-semialdehyde + NADP+ + phosphate in the cytosol. Glutamate-5-semialdehyde dehydrogenase, reversible (EC 1.2.1.41), encoded by SSJG_RS07145. MetaNetX MNXR2454.
- S-Adenosyl-L-methionine + H+ => S-Adenosylmethioninamine + CO2 in the cytosol. Adenosylmethionine Decarboxylase (EC 4.1.1.50), encoded by SSJG_RS08210. Rhea 15984; KEGG R00178; MetaNetX MNXR95455.
- Allophanate + H2O + 3 H+ => 2 CO2 + 2 Ammonium in the cytosol. allophanate hydrolase (EC 3.5.1.54), encoded by SSJG_RS02450 and SSJG_RS02455. MetaNetX MNXR81667.
- 4-Guanidinobutanamide + H2O => 4-Guanidinobutanoate + Ammonium in the cytosol. amidase (EC 3.5.1.4), encoded by SSJG_RS07455. MetaNetX MNXR81677.
- H2O + 2-Phenylacetamide => Ammonium + phenylacetate in the cytosol. amidase (EC 3.5.1.4), encoded by SSJG_RS07455. MetaNetX MNXR81678.
- Acetamide + H2O => Acetate + Ammonium in the cytosol. amidase (EC 3.5.1.4), encoded by SSJG_RS07455. MetaNetX MNXR81680.
- Acrylamide + H2O => acrylate + Ammonium in the cytosol. amidase (EC 3.5.1.4), encoded by SSJG_RS07455. MetaNetX MNXR81681.
- L-arginine + H+ => agmatinium(2+) + CO2 in the cytosol. arginine decarboxylase (EC 4.1.1.19), encoded by SSJG_RS09530 or SSJG_RS11910. MetaNetX MNXR778.
- agmatinium(2+) + H2O => Putrescine + Urea in the cytosol. agmatinase (EC 3.5.3.11), encoded by SSJG_RS11900. MetaNetX MNXR558.
- 2-Oxoglutarate + Putrescine => 4-Aminobutanal + L-glutamate in the cytosol. Putrescine Transaminase (EC 2.6.1.29), encoded by SSJG_RS13080. MetaNetX MNXR32288.
- L-arginine + Succinyl-CoA => CoA + H+ + N2-Succinyl-L-arginine in the cytosol. Arginine succinyltransferase (EC 2.3.1.109), encoded by SSJG_RS17655. MetaNetX MNXR879.
- 2 H2O + 2 H+ + N2-Succinyl-L-arginine => CO2 + 2 Ammonium + N2-Succinyl-L-ornithine in the cytosol. Succinylarginine dihydrolase (EC 2.6.1.69), encoded by SSJG_RS17645. MetaNetX MNXR84149.
- 2-Oxoglutarate + N2-Succinyl-L-ornithine => L-glutamate + N2-Succinyl-L-glutamate 5-semialdehyde in the cytosol. Succinylornithine transaminase (EC 2.6.1.81), encoded by SSJG_RS17660. MetaNetX MNXR32423.
- H2O + NAD+ + N2-Succinyl-L-glutamate 5-semialdehyde => 2 H+ + NADH + N2-Succinyl-L-glutamate in the cytosol. Succinylglutamic semialdehyde dehydrogenase (EC 1.2.1.71), encoded by SSJG_RS17650. MetaNetX MNXR4831.
- H2O + N2-Succinyl-L-glutamate => L-glutamate + Succinate in the cytosol. Succinylglutamate desuccinylase (EC 3.5.1.96), encoded by SSJG_RS17640. MetaNetX MNXR32394.
- ATP + CO2 + Ammonium => ADP + Carbamoyl phosphate + 2 H+ in the cytosol. Carbamate kinase, encoded by SSJG_RS06000 or SSJG_RS06945.
- 2-Oxoglutarate + erythro-4-hydroxy-L-glutamate(1-) => 4-hydroxy-2-oxoglutarate(2-) + L-glutamate in the cytosol. L-Erythro-4-Hydroxyglutamate:2-Oxoglutarate Aminotransferase (EC 2.6.1.1), encoded by SSJG_RS14045. MetaNetX MNXR33771.
- 4-hydroxy-2-oxoglutarate(2-) <=> glyoxylate + Pyruvate in the cytosol. 2-dehydro-3-deoxy-phosphogluconate aldolase (EC 4.1.2.14), encoded by SSJG_RS18140 and SSJG_RS18140. MetaNetX MNXR1487.
- gamma-glutamyl-gamma-butyraldehyde + H2O + NADP+ <=> gamma-glutamyl-gamma aminobutyric acid + 2 H+ + NADPH in the cytosol. gamma-glutamyl-gamma aminobutyric acid dehydrogenase (EC 1.2.1.-), encoded by SSJG_RS15815. MetaNetX MNXR2598.
- gamma-glutamyl-gamma-butyraldehyde + H2O + NAD+ <=> gamma-glutamyl-gamma aminobutyric acid + 2 H+ + NADH in the cytosol. Gamma-glutamyl-gamma aminobutyric acid dehydrogenase, NAD (EC 1.2.1.-), encoded by SSJG_RS15815. MetaNetX MNXR85589.
- 5-Methylthioadenosine + H2O => 5-Methylthio-D-ribose + Adenine in the cytosol. methylthioadenosine nucleosidase (EC 3.2.2.16), encoded by SSJG_RS00620 and SSJG_RS00620. MetaNetX MNXR3638.
- NADP+ + L-proline <=> 1-Pyrroline-5-carboxylate + 2 H+ + NADPH in the cytosol. L-ProlineNADP+ 5-oxidoreductase (EC 1.5.1.2), encoded by SSJG_RS06650. MetaNetX MNXR7299.
- NAD+ + L-proline => 1-Pyrroline-5-carboxylate + 2 H+ + NADH in the cytosol. L-ProlineNAD+ 5-Oxidoreductase (EC 1.5.1.2, 1.5.99.8), encoded by SSJG_RS06650. Rhea 14108; KEGG R01248; MetaNetX MNXR102303.
- FAD + L-proline => 1-Pyrroline-5-carboxylate + FADH2 + H+ in the cytosol. Proline Dehydrogenase (EC 1.5.-.-, 1.5.99.8), encoded by SSJG_RS14490. KEGG R10507; MetaNetX MNXR103187.
- trans-4-hydroxy-L-proline + FAD <=> L-1-Pyrroline-3-hydroxy-5-carboxylate + FADH2 + H+ in the cytosol. Proline dehydrogenase (trans-4-Hydroxy-L-proline) (EC 1.5.99.8), encoded by SSJG_RS14490. MetaNetX MNXR85051.
- Glutathionylspermidine + H2O => Reduced glutathione + Spermidine in the cytosol. Glutathionylspermidine amidase (EC 3.5.1.78), encoded by SSJG_RS12695. MetaNetX MNXR2822.
- ATP + Reduced glutathione + Spermidine => ADP + Glutathionylspermidine + H+ + phosphate in the cytosol. Glutathionylspermidine synthetase (EC 6.3.1.8), encoded by SSJG_RS12695. MetaNetX MNXR2823.
- Acetyl-CoA + Spermidine => N(1)-acetylspermidinium(2+) + CoA + H+ in the cytosol. Spermidine acetyltransferase (EC 2.3.1.57), encoded by SSJG_RS16855. MetaNetX MNXR104491.
- Acetyl-CoA + Spermidine => CoA + H+ + N(8)-acetylspermidinium(2+) in the cytosol. Spermidine acetyltransferase (N8) (EC 2.3.1.57, 2.6.1.29), encoded by SSJG_RS16855. MetaNetX MNXR104492.

Subsystem: Arginine and proline metabolism